One subsystem of NP_bin_27_pep (JianfengLiu1/Biohydrogen_GEMs_iMeta), a genome-scale metabolic model of an organism or community that the file does not name: 3 reactions and 2 genes.
The model file names no subsystems; reactions are grouped by the subsystem or pathway that their identifiers have in BiGG, VMH, KEGG or MetaCyc, so a group may be only a fragment of its pathway.

- ATP + Coenzyme A + Hexadecanoate (n-C16:0) → AMP + Palmitoyl-CoA (n-C16:0CoA) + Diphosphate in the cytosol. Fatty acid  CoA ligase  hexadecanoate (EC 6.2.1.3), encoded by NP_bin_27_GM000692 or NP_bin_27_GM001541.
- ATP + Coenzyme A + Hexadecenoate (n-C16:1) → AMP + Hexadecenoyl-CoA (n-C16:1CoA) + Diphosphate in the cytosol. Fatty acid  CoA ligase  hexadecenoate, encoded by NP_bin_27_GM000692 or NP_bin_27_GM001541.
- ATP + Coenzyme A + Octadecenoate (n-C18:1) → AMP + Octadecenoyl-CoA (n-C18:1CoA) + Diphosphate in the cytosol. Fatty acid  CoA ligase  octadecenoate, encoded by NP_bin_27_GM000692 or NP_bin_27_GM001541.

Subsystem: Fatty acid activation